One subsystem of Model Exported from COBRA Toolbox (emilpaulitz/PCM), a genome-scale metabolic model of Arabidopsis thaliana: 45 reactions and 44 genes.

1. N6-(1,2-dicarboxyethyl)AMP AMP-lyase (fumarate-forming), EC 4.3.2.2
   adenylo-succinate => Adenosine 5-monophosphate + Fumarate  (chloroplast)
   Rhea 16853, 16854; KEGG R01083; MetaNetX MNXR190613

2. ATP:AMP phosphotransferase, EC 2.7.4.3
   Adenosine 5-triphosphate + Adenosine 5-monophosphate <=> 2 Adenosine 5-diphosphate  (chloroplast)
   Rhea 12973, 12974; KEGG R00127; MetaNetX MNXR95450

3. ATP:IDP phosphotransferase, EC 2.7.4.6
   Adenosine 5-triphosphate + H+, proton + IDP <=> Adenosine 5-diphosphate + ITP  (chloroplast)
   Genes: LOC117841400 or LOC117850937 or lcl_NC_048263.1_prot_XP_034577651.1_3463
   Rhea 30347, 30348; KEGG R00722; MetaNetX MNXR189751

4. ATP:UMP phosphotransferase, EC 2.7.4.14, 2.7.4.22
   Adenosine 5-triphosphate + Uridine 5-phosphate <=> Adenosine 5-diphosphate + Uridine diphosphate  (chloroplast)
   Genes: AT3G18680
   Rhea 24400, 24401; KEGG R00158; MetaNetX MNXR188974

5. ATP:dTDP phosphotransferase, EC 2.7.4.6
   Adenosine 5-triphosphate + H+, proton + dTDP <=> Adenosine 5-diphosphate + dTTP  (chloroplast)
   Genes: NDPK3 or NDPK2 or AT4G23900
   Rhea 27682, 27683; KEGG R02093; MetaNetX MNXR101937

6. ATP:dCDP phosphotransferase, EC 2.7.4.6
   Adenosine 5-triphosphate + H+, proton + dCDP <=> Adenosine 5-diphosphate + dCTP  (chloroplast)
   Genes: NDPK3 or NDPK2 or AT4G23900
   Rhea 27678, 27679; KEGG R02326; MetaNetX MNXR101939

7. ATP:dUDP phosphotransferase, EC 2.7.4.6
   Adenosine 5-triphosphate + dUDP <=> Adenosine 5-diphosphate + dUTP  (chloroplast)
   Genes: NDPK3 or NDPK2 or AT4G23900
   Rhea 28582, 28583; KEGG R02331; MetaNetX MNXR101938

8. ATP:GMP phosphotransferase, EC 2.7.4.8
   Adenosine 5-triphosphate + GMP <=> Adenosine 5-diphosphate + Guanosine diphosphate + 2 H+, proton  (chloroplast)
   Genes: AT3G06200
   Rhea 20780, 20781; KEGG R00332; MetaNetX MNXR188119
   Note: Imported from aragem model, gpr from Uniprot

9. ATP:CMP phosphotransferase, EC 2.7.4.14, 2.7.4.25
   Adenosine 5-triphosphate + Cytidine 5-monophosphate <=> Adenosine 5-diphosphate + CDP  (chloroplast)
   Genes: A0A699GDF5
   Rhea 11600, 11601; KEGG R00512; MetaNetX MNXR190870
   Note: Imported from aragem model, gpr from Uniprot

10. 2'-deoxyadenosine 5'-diphosphate:oxidized-thioredoxin 2'-oxidoreductase, EC 1.17.4.1
   Adenosine 5-diphosphate + Thioredoxin => H2O, water + dADP + Thioredoxin disulfide  (chloroplast)
   KEGG R02017; MetaNetX MNXR146315
   Note: Evidence and GPR from Uniprot or BRENDA

11. ATP pyrophosphohydrolase, EC 3.1.4.1, 3.6.1.8, 3.6.1.9
   H2O, water + Adenosine 5-triphosphate => Diphosphate, Pyrophosphate + Adenosine 5-monophosphate + H+, proton  (chloroplast)
   Rhea 14245, 14246; KEGG R00087; MetaNetX MNXR145807

12. AMP:diphosphate phospho-D-ribosyltransferase, EC 2.4.2.7
   Diphosphate, Pyrophosphate + Adenosine 5-monophosphate <=> 5-Phosphoribosyl 1-pyrophosphate + Adenine  (chloroplast)
   Genes: APT1
   Rhea 16609, 16610; KEGG R00190; MetaNetX MNXR190607

13. UMP:diphosphate phospho-alpha-D-ribosyltransferase, EC 2.4.2.9
   Diphosphate, Pyrophosphate + Uridine 5-phosphate <=> Uracil + 5-Phosphoribosyl 1-pyrophosphate  (chloroplast)
   Genes: UPP
   Rhea 13017, 13018; KEGG R00966; MetaNetX MNXR198519

14. adenosine 5'-monophosphate phosphohydrolase, EC 3.1.3.5
   H2O, water + Adenosine 5-monophosphate => Orthophosphate + Adenosine  (chloroplast)
   Genes: GRMZM2G044819_T01.CDS or GRMZM2G044819_T02.CDS or GRMZM2G044819_T03.CDS
   Rhea 29375, 29376; KEGG R00183; MetaNetX MNXR188533
   Note: Evidence and GPR from Uniprot or BRENDA

15. ATP:adenosine 5'-phosphotransferase, EC 2.7.1.20
   Adenosine 5-triphosphate + Adenosine => Adenosine 5-diphosphate + Adenosine 5-monophosphate + H+, proton  (chloroplast)
   Genes: GRMZM2G144245_T01.CDS or GRMZM2G051842_T01.CDS or GRMZM2G171400_T01.CDS or GRMZM2G473104_T01.CDS or GRMZM2G072091_T01.CDS or GRMZM2G121128_T01.CDS or GRMZM2G051842_T02.CDS
   Rhea 20824, 20825; KEGG R00185; MetaNetX MNXR190585
   Note: Evidence and GPR from Uniprot or BRENDA

16. AMP aminohydrolase, EC 3.5.4.17, 3.5.4.6
   H2O, water + Adenosine 5-monophosphate + H+, proton => Ammonia + Inosine 5-Monophosphate  (chloroplast)
   Genes: Potri.006G102000 or Potri.016G119300 or Potri.010G034800
   Rhea 14777, 14778; KEGG R00181; MetaNetX MNXR190279
   Note: Evidence and GPR from Uniprot or BRENDA

17. IMP:NAD+ oxidoreductase, EC 1.1.1.205
   H2O, water + NAD+ + H+, proton + Inosine 5-Monophosphate <=> NADH + Xanthosine 5'-phosphate  (chloroplast)
   Genes: GRMZM2G035042_T01.CDS
   Rhea 11708, 11709; KEGG R01130; MetaNetX MNXR188253
   Note: Evidence and GPR from Uniprot or BRENDA

18. xanthosine-5'-phosphate:L-glutamine amido-ligase (AMP-forming), EC 6.3.5.2
   H2O, water + Adenosine 5-triphosphate + Glutamine + Xanthosine 5'-phosphate => Diphosphate, Pyrophosphate + Adenosine 5-monophosphate + Glutamate + 2 H+, proton + GMP  (chloroplast)
   Genes: GRMZM2G029573_T02.CDS or GRMZM2G029573_T03.CDS or GRMZM2G029573_T04.CDS or GRMZM2G147450_T03.CDS or GRMZM2G147450_T01.CDS or GRMZM2G147450_T02.CDS or GRMZM2G029573_T01.CDS
   Rhea 11680, 11681; KEGG R01231; MetaNetX MNXR188149
   Note: Evidence and GPR from Uniprot or BRENDA

19. ATP:dGDP phosphotransferase, EC 2.7.4.6
   Adenosine 5-triphosphate + H+, proton + dGDP => Adenosine 5-diphosphate + dGTP  (chloroplast)
   Genes: NDPK3 or NDPK2 or AT4G23900
   Rhea 27690, 27691; KEGG R01857; MetaNetX MNXR96118

20. ATP:dTMP phosphotransferase, EC 2.7.4.12, 2.7.4.9
   Adenosine 5-triphosphate + H+, proton + dTMP => Adenosine 5-diphosphate + dTDP  (chloroplast)
   Rhea 13517, 13518; KEGG R02094; MetaNetX MNXR97804
   Note: Imported from aragem model, gpr from Uniprot

21. ATP:deoxyuridine 5'-phosphotransferase, EC 2.7.1.145, 2.7.1.21
   Adenosine 5-triphosphate + H+, proton + Deoxyuridine => Adenosine 5-diphosphate + dUMP  (chloroplast)
   Rhea 28206, 28207; KEGG R02099; MetaNetX MNXR97817
   Note: Imported from aragem model, gpr from Uniprot

22. 5,10-methylenetetrahydrofolate,NADPH:dUMP C-methyltransferase, EC 2.1.1.148
   NADPH + H+, proton + 5,10-Methylenetetrahydrofolate + dUMP => NADP+ + 5,6,7,8-Tetrahydrofolate + dTMP  (chloroplast)
   Genes: GRMZM2G003109_T01.CDS or GRMZM2G161337_T02.CDS or GRMZM2G161337_T01.CDS or GRMZM2G161337_T03.CDS or AC206201.3_FGT004.CDS
   Rhea 29043, 29044; KEGG R06613; MetaNetX MNXR188918
   Note: Evidence and GPR from Uniprot or BRENDA

23. 2'-deoxyguanosine 5'-diphosphate:oxidized-thioredoxin 2'-oxidoreductase, EC 1.17.4.1
   Guanosine diphosphate + 3 H+, proton + Thioredoxin => H2O, water + dGDP + Thioredoxin disulfide  (chloroplast)
   KEGG R02019; MetaNetX MNXR146321
   Note: Evidence and GPR from Uniprot or BRENDA

24. GTP phosphohydrolase, EC 3.6.1.5, 3.6.5.1, 3.6.5.2, 3.6.5.3
   H2O, water + Guanosine triphosphate => Orthophosphate + Guanosine diphosphate + H+, proton  (chloroplast)
   Genes: OtCpg00250
   Rhea 19669, 19670; KEGG R00335; MetaNetX MNXR188537
   Note: Imported from aragem model, gpr from Uniprot

25. 2'-deoxycytidine diphosphate:oxidized-thioredoxin 2'-oxidoreductase, EC 1.17.4.1
   3 H+, proton + CDP + Thioredoxin => H2O, water + dCDP + Thioredoxin disulfide  (chloroplast)
   KEGG R02024; MetaNetX MNXR146327
   Note: Evidence and GPR from Uniprot or BRENDA

26. cytidine-5'-monophosphate phosphohydrolase, EC 3.1.3.5, 3.1.3.91
   H2O, water + Cytidine 5-monophosphate => Orthophosphate + Cytidine  (chloroplast)
   Genes: GRMZM2G044819_T01.CDS or GRMZM2G044819_T02.CDS or GRMZM2G044819_T03.CDS
   Rhea 29367, 29368; KEGG R00511; MetaNetX MNXR188531
   Note: Evidence and GPR from Uniprot or BRENDA

27. ATP:cytidine 5'-phosphotransferase, EC 2.7.1.213, 2.7.1.48
   Adenosine 5-triphosphate + Cytidine => Adenosine 5-diphosphate + Cytidine 5-monophosphate + H+, proton  (chloroplast)
   Genes: UKL2 or UK/UPRT1
   Rhea 24674, 24675; KEGG R00513; MetaNetX MNXR190860
   Note: Imported from aragem model, gpr from Uniprot

28. dUTP nucleotidohydrolase, EC 3.6.1.23
   H2O, water + H+, proton + dUTP => Diphosphate, Pyrophosphate + dUMP  (chloroplast)
   Genes: unknown gene
   Rhea 10248, 10249; KEGG R02100; MetaNetX MNXR97822
   Note: Evidence and GPR from Uniprot or BRENDA

29. cytidine aminohydrolase, EC 3.5.4.5
   H2O, water + H+, proton + Cytidine => Ammonia + Uridine  (chloroplast)
   Genes: Potri.006G150600 or Potri.018G066400
   Rhea 16069, 16070; KEGG R01878; MetaNetX MNXR190856
   Note: Evidence and GPR from Uniprot or BRENDA

30. ATP:uridine 5'-phosphotransferase, EC 2.7.1.213, 2.7.1.48
   Adenosine 5-triphosphate + Uridine => Adenosine 5-diphosphate + H+, proton + Uridine 5-phosphate  (chloroplast)
   Genes: UKL2 or UK/UPRT1
   Rhea 16825, 16826; KEGG R00964; MetaNetX MNXR188986
   Note: Imported from aragem model, gpr from Uniprot

31. UTP:formate 2'-oxidoreductase, EC 1.1.98.6
   Formate + Uridine triphosphate + H+, proton => H2O, water + CO2, carbon dioxide + dUTP  (chloroplast)
   Rhea 51628, 51629; KEGG R11635; MetaNetX MNXR123408
   Note: Evidence and GPR from Uniprot or BRENDA

32. uridine 5'-monophosphate phosphohydrolase, EC 3.1.3.5
   H2O, water + Uridine 5-phosphate => Orthophosphate + Uridine  (chloroplast)
   Genes: GRMZM2G044819_T01.CDS or GRMZM2G044819_T02.CDS or GRMZM2G044819_T03.CDS
   Rhea 29359, 29360; KEGG R00963; MetaNetX MNXR188529
   Note: Evidence and GPR from Uniprot or BRENDA

33. GTP:uridine 5'-phosphotransferase, EC 2.7.1.48
   Guanosine triphosphate + Uridine => Guanosine diphosphate + H+, proton + Uridine 5-phosphate  (chloroplast)
   Genes: UKL2 or UK/UPRT1
   Rhea 27650, 27651; KEGG R00968; MetaNetX MNXR188988
   Note: Imported from aragem model, gpr from Uniprot

34. ATP:guanosine 5'-phosphotransferase, EC 2.7.1.73
   Adenosine 5-triphosphate + H+, proton + Guanosine => Adenosine 5-diphosphate + GMP  (chloroplast)
   Rhea 27710, 27711; KEGG R01228; MetaNetX MNXR188159
   Note: Evidence and GPR from Uniprot or BRENDA

35. guanosine 5'-monophosphate phosphohydrolase, EC 3.1.3.5
   H2O, water + GMP => Orthophosphate + 2 H+, proton + Guanosine  (chloroplast)
   Genes: GRMZM2G044819_T01.CDS or GRMZM2G044819_T02.CDS or GRMZM2G044819_T03.CDS
   Rhea 27714, 27715; KEGG R01227; MetaNetX MNXR188143
   Note: Evidence and GPR from Uniprot or BRENDA

36. deoxycytidine aminohydrolase, EC 3.5.4.5
   H2O, water + H+, proton + Deoxycytidine => Ammonia + Deoxyuridine  (chloroplast)
   Genes: Potri.006G150600 or Potri.018G066400
   Rhea 13433, 13434; KEGG R02485; MetaNetX MNXR97207
   Note: Evidence and GPR from Uniprot or BRENDA

37. dCMP aminohydrolase, EC 3.5.4.12
   H2O, water + H+, proton + dCMP => Ammonia + dUMP  (chloroplast)
   Genes: Potri.012G097800 or Potri.015G096400
   Rhea 22924, 22925; KEGG R01663; MetaNetX MNXR155691
   Note: Evidence and GPR from Uniprot or BRENDA

38. ATP:GDP phosphotransferase, EC 2.7.4.6
   Adenosine 5-triphosphate + Guanosine diphosphate => Adenosine 5-diphosphate + Guanosine triphosphate  (chloroplast)
   Genes: LOC117841400 or LOC117850937 or lcl_NC_048263.1_prot_XP_034577651.1_3463
   Rhea 27686, 27687; KEGG R00330; MetaNetX MNXR190718

39. GTP:cytidine 5'-phosphotransferase, EC 2.7.1.48
   Guanosine triphosphate + Cytidine => Guanosine diphosphate + Cytidine 5-monophosphate + H+, proton  (chloroplast)
   Genes: UKL2 or UK/UPRT1
   Rhea 28162, 28163; KEGG R00517; MetaNetX MNXR190862
   Note: Imported from aragem model, gpr from Uniprot

40. dCTP aminohydrolase, EC 3.5.4.13
   H2O, water + dCTP => Ammonia + 3 H+, proton + dUTP  (chloroplast)
   Rhea 22680, 22681; KEGG R02325; MetaNetX MNXR155694
   Note: Evidence and GPR from Uniprot or BRENDA

41. xanthosine-5'-phosphate:ammonia ligase (AMP-forming), EC 6.3.5.2
   Adenosine 5-triphosphate + Ammonia + Xanthosine 5'-phosphate => Diphosphate, Pyrophosphate + Adenosine 5-monophosphate + 2 H+, proton + GMP  (chloroplast)
   Rhea 18301, 18302; KEGG R01230; MetaNetX MNXR188147
   Note: Evidence and GPR from Uniprot or BRENDA

42. ATP:dADP phosphotransferase, EC 2.7.4.6
   Adenosine 5-triphosphate + dADP => Adenosine 5-diphosphate + dATP  (chloroplast)
   Genes: LOC117841400 or LOC117850937 or lcl_NC_048263.1_prot_XP_034577651.1_3463
   Rhea 27674, 27675; KEGG R01137; MetaNetX MNXR101940

43. ATP:CDP phosphotransferase, EC 2.7.4.6
   Adenosine 5-triphosphate + CDP => Adenosine 5-diphosphate + Cytidine triphosphate  (chloroplast)
   Genes: LOC117841400 or LOC117850937 or lcl_NC_048263.1_prot_XP_034577651.1_3463
   Rhea 25237, 25238; KEGG R00570; MetaNetX MNXR188503

44. ATP:UDP phosphotransferase, EC 2.7.4.6
   Adenosine 5-triphosphate + Uridine diphosphate => Adenosine 5-diphosphate + Uridine triphosphate  (chloroplast)
   Genes: LOC117841400 or LOC117850937 or lcl_NC_048263.1_prot_XP_034577651.1_3463
   Rhea 25098, 25099; KEGG R00156; MetaNetX MNXR188501

45. 2'-deoxyuridine 5'-diphosphate:oxidized-thioredoxin 2'-oxidoreductase, EC 1.17.4.1
   Uridine diphosphate + Thioredoxin => H2O, water + dUDP + Thioredoxin disulfide  (chloroplast)
   KEGG R02018; MetaNetX MNXR146333
   Note: Evidence and GPR from Uniprot or BRENDA

Subsystem: Nucleotide metabolism